One subsystem of GCF_900114575.1 (pascalaldo/bigg_models_data), a genome-scale metabolic model of an organism or community that the file does not name: 3 reactions and 1 gene.
The model file names no subsystems; reactions are grouped by the subsystem or pathway that their identifiers have in BiGG, VMH, KEGG or MetaCyc, so a group may be only a fragment of its pathway.

reaction | equation | compartment | EC | gene rule | PMID
2 4 dienoyl CoA reductase | 2 trans 4 cis decadienoyl CoA + H+ + NADPH → Trans-Dec-2-enoyl-CoA + NADP+ | cytosol | - | CLOINNGCF_900114575_03825 | -
Fatty acid synthase  n C160 | 3 H+ + Malonyl CoA + 2 NADPH + Tetradecanoate (n-C14:0) → CO2 + CoA + H2O + Hexadecanoate (n-C16:0) + 2 NADP+ | cytosol | 2.3.1.85 | - | -
Fatty acid oxidation (n-C16:0) | ATP + 8 CoA + 7 FAD + 7 H2O + Hexadecanoate (n-C16:0) + 7 NAD+ → 8 Acetyl-CoA + AMP + 7 FADH2 + 7 H+ + 7 NADH + Diphosphate | cytosol | - | - | -

Subsystem: Fatty Acid Metabolism